One subsystem of AGORA2 Salmonella enterica subsp enterica serovar Enteritidis str 648904 3 6, a genome-scale metabolic model of Salmonella enterica subsp enterica serovar Enteritidis str 648904 3 6, version 2.01: 12 reactions and 19 genes.

- D-Glutamate ⇌ 5-Oxo-D-proline + Water in the cytosol. D-Glutamate hydro-lyase (cyclizing), encoded by SEEE0436_RS44435.
- D-Glutamate ⇌ L-glutamate in the cytosol. glutamate racemase (EC 5.1.1.3), encoded by 984227.3.910.peg.
- 2-Oxoglutarate + L-alanine ⇌ L-glutamate + Pyruvate in the cytosol. L-Alanine Transaminase (EC 2.6.1.2), encoded by 984227.3.3804.peg.
- ATP + L-glutamate + proton ⇌ ADP + L-Glutamyl 1-phosphate in the cytosol. ATP:L-glutamate 1-phosphotransferase, encoded by WP_000111274.1 or SEEE0436_RS44625.
- ATP + L-glutamate + Ammonium → ADP + L-glutamine + proton + hydrogenphosphate in the cytosol. Glutamine Synthetase (EC 6.3.1.2), encoded by 984227.3.1290_18.peg.
- L-glutamine + Water → L-glutamate + Ammonium in the cytosol. glutaminase (EC 1.4.1.13, 1.4.7.1, 3.5.1.2, 3.5.1.38, 4.3.3.6, 6.3.4.2, 6.3.5.2, 6.3.5.4, 6.3.5.5), encoded by 984227.3.4100.peg.
- L-glutamate + proton → 4-Aminobutanoate + Carbon dioxide in the cytosol. Glutamate Decarboxylase (EC 4.1.1.15), encoded by WP_001278580.1 or WP_000978691.1.
- 4-Aminobutanoate + 2-Oxoglutarate → L-glutamate + Succinic semialdehyde in the cytosol. 4-aminobutyrate transaminase (EC 2.6.1.19), encoded by SEEE0436_RS35915.
- 2 L-glutamate + Nicotinamide adenine dinucleotide phosphate ⇌ 2-Oxoglutarate + L-glutamine + proton + Nicotinamide adenine dinucleotide phosphate - reduced in the cytosol. L-Glutamate:NADP+ oxidoreductase (transaminating) (EC 1.4.1.13), encoded by (SEEE0436_RS44380 or SEEE0436_RS30495 or SEEE0436_RS26270) and SEEE0436_RS30500.
- 2-Oxoglutarate + L-glutamine + proton + Nicotinamide adenine dinucleotide - reduced → 2 L-glutamate + Nicotinamide adenine dinucleotide in the cytosol. glutamate synthase (NADH2) (EC 1.4.1.13), encoded by 984227.3.1032_2.peg or 984227.3.1033_1.peg or 984227.3.781_2.peg.
- 1-Pyrroline-5-carboxylate + 2 Water + Nicotinamide adenine dinucleotide → L-glutamate + proton + Nicotinamide adenine dinucleotide - reduced in the cytosol. 1-pyrroline-5-carboxylate dehydrogenase (EC 1.5.1.12), encoded by SEEE0436_RS48605 or SEEE0436_RS26675.
- L-Glutamate 5-semialdehyde + Water + Nicotinamide adenine dinucleotide → L-glutamate + 2 proton + Nicotinamide adenine dinucleotide - reduced in the cytosol. 1-pyrroline-5-carboxylate dehydrogenase (EC 1.5.1.12), encoded by SEEE0436_RS26675 or SEEE0436_RS48605.

Genes: SEEE0436_RS35915, 984227.3.3804.peg, WP_000111274.1, SEEE0436_RS44625, 984227.3.1290_18.peg, WP_001278580.1, WP_000978691.1, SEEE0436_RS44435, 984227.3.4100.peg, SEEE0436_RS44380, SEEE0436_RS30495, SEEE0436_RS26270, SEEE0436_RS30500, 984227.3.910.peg, 984227.3.1032_2.peg, 984227.3.1033_1.peg, 984227.3.781_2.peg, SEEE0436_RS48605, SEEE0436_RS26675

Subsystem: Glutamate metabolism